Histidine Biosynthesis (SMP0403923)

Organism: Escherichia coli O55:H7 str. CB9615
Category: Metabolite Pathway / Metabolic
Propagated by homology from SMP0000830

Description
Histidine biosynthesis starts with a product of PRPP biosynthesis pathway, phosphoribosyl pyrophosphate which interacts with a hydrogen ion through an ATP phosphoribosyltransferase resulting in an pyrophosphate and a phosphoribosyl-ATP. The phosphoribosyl-ATP interacts with water through a phosphoribosyl-AMP cyclohydrolase / phosphoribosyl-ATP pyrophosphatase resulting in the release of pyrophosphate, hydrogen ion and a phosphoribosyl-AMP. The same enzyme proceeds to interact with phosphoribosyl-AMP and water resulting in a 1-(5'-Phosphoribosyl)-5-amino-4-imidazolecarboxamide. The product is then isomerized by a N-(5'-phospho-L-ribosyl-formimino)-5-amino-1-(5'-phosphoribosyl)-4-imidazolecarboxamide isomerase resulting in a PhosphoribosylformiminoAICAR-phosphate, which reacts with L-glutamine through an imidazole glycerol phosphate synthase resulting in a L-glutamic acid, hydrogen ion, 5-aminoimidazole-4-carboxamide and a D-erythro-imidazole-glycerol-phosphate. D-erythro-imidazole-glycerol-phosphate reacts with a imidazoleglycerol-phosphate dehydratase / histidinol-phosphatase, dehydrating the compound and resulting in a imidazole acetol-phosphate. Next, imidazole acetol-phosphate reacts with L-glutamic acid through a histidinol-phosphate aminotransferase, releasing oxoglutaric acid and L-histidinol-phosphate. The latter compound interacts with water and a imidazoleglycerol-phosphate dehydratase / histidinol-phosphatase resulting in L-histidinol and phosphate. L-histidinol interacts with a NAD-driven histidinol dehydrogenase resulting in a Histidinal. Histidinal in turn reacts with water in a NAD driven histidinal dehydrogenase resulting in L-Histidine. L-Histidine then represses ATP phosphoribosyltransferase, regulation its own biosynthesis.

References
PMID 3062174, PMID 8201624, PMID 9097040, PMID 3018428, PMID 9278503, PMID 3007936, PMID 2999081